# Cardiolipin Biosynthesis CL(a-13:0/14:0/23:0/i-24:0) (SMP0309416)

Organism: Mus musculus
Category: Metabolite Pathway / Metabolic

## Summary
Cardiolipin (CL) is an important component of the inner mitochondrial membrane where it constitutes about 20% of the total lipid composition. It is essential for the optimal function of numerous enzymes that are involved in mitochondrial energy metabolism (Wikipedia). Cardiolipin biosynthesis occurs mainly in the mitochondria, but there also exists an alternative synthesis route for CDP-diacylglycerol that takes place in the endoplasmic reticulum. This second route may supplement this pathway. All membrane-localized enzymes are coloured dark green in the image. First, dihydroxyacetone phosphate (or glycerone phosphate) from glycolysis is used by the cytosolic enzyme glycerol-3-phosphate dehydrogenase [NAD(+)] to synthesize sn-glycerol 3-phosphate. Second, the mitochondrial outer membrane enzyme glycerol-3-phosphate acyltransferase esterifies an acyl-group to the sn-1 position of sn-glycerol 3-phosphate to form 1-acyl-sn-glycerol 3-phosphate (lysophosphatidic acid or LPA). Third, the enzyme 1-acyl-sn-glycerol-3-phosphate acyltransferase converts LPA into phosphatidic acid (PA or 1,2-diacyl-sn-glycerol 3-phosphate) by esterifying an acyl-group to the sn-2 position of the glycerol backbone. PA is then transferred to the inner mitochondrial membrane to continue cardiolipin synthesis. Fourth, magnesium-dependent phosphatidate cytidylyltransferase catalyzes the conversion of PA into CDP-diacylglycerol. Fifth, CDP-diacylglycerol--glycerol-3-phosphate 3-phosphatidyltransferase synthesizes phosphatidylglycerophosphate (PGP). Sixth, phosphatidylglycerophosphatase and protein-tyrosine phosphatase dephosphorylates PGP to form phosphatidylglycerol (PG). Last, cardiolipin synthase catalyzes the synthesis of cardiolipin by transferring a phosphatidyl group from a second CDP-diacylglycerol to PG. It requires a divalent metal cation cofactor.

## Proteins
Glycerol-3-phosphate dehydrogenase [NAD(+)], cytoplasmic (Gpd1, P13707); Glycerol-3-phosphate dehydrogenase [NAD(+)], cytoplasmic (Gpd1, Q5DTS5); 1-Acyl-sn-glycerol-3-phosphate acyltransferase epsilon (Agpat5, Q9D1E8); 1-acyl-sn-glycerol-3-phosphate acyltransferase epsilon (Agpat5, Q8CGN6); Phosphatidate cytidylyltransferase 2 (Cds2, Q99L43); Phosphatidate cytidylyltransferase 2 (Cds2, Q6NSU1); CDP-diacylglycerol--glycerol-3-phosphate 3-phosphatidyltransferase, mitochondrial (Pgs1, Q8BHF7); CDP-diacylglycerol--glycerol-3-phosphate 3-phosphatidyltransferase, mitochondrial (Pgs1, Q8R4R7); Phosphatidylglycerophosphatase and protein-tyrosine phosphatase 1 (Ptpmt1, Q66GT5); Phosphatidylglycerophosphatase and protein-tyrosine phosphatase 1 (Ptpmt1, Q9D622); Glycerol-3-phosphate acyltransferase; Cardiolipin synthase

## Genes in the diagram
Gpam, Crls1

## Metabolites
Anteisotridecanoyl-CoA; Coenzyme A; Cytidine monophosphate; Cytidine triphosphate; Dihydroxyacetone phosphate; Glycerol 3-phosphate; Hydrogen Ion; LysoPA(a-13:0/0:0); NAD; NADH; PG(16:0/16:0); Phosphate; Pyrophosphate; Tetradecanoyl-CoA ; Water

## Reactions among these elements
1. Dihydroxyacetone phosphate + NADH => Glycerol 3-phosphate + NAD; enzyme: Glycerol-3-phosphate dehydrogenase [NAD(+)], cytoplasmic (Gpd1)
2. Anteisotridecanoyl-CoA + Glycerol 3-phosphate => Coenzyme A + LysoPA(a-13:0/0:0); enzyme: Glycerol-3-phosphate acyltransferase

## References
PMID 3027100, PMID 3755721, PMID 3015943, PMID 1721057, PMID 16682971, PMID 16141072